# Ascorbate and aldarate metabolism - Ralstonia solanacearum Po82
KEGG pathway rsn00053
Organism: Ralstonia solanacearum Po82 (Prokaryotes > Bacteria > Betaproteobacteria > Ralstonia)
Projected from a reference pathway through KEGG orthologs, so not all of it need apply to this organism.
Class: Metabolism > Carbohydrate metabolism

Reactions
* UDP-glucose => UDP-glucuronate. UDP-glucose + H2O + 2 NAD+ <=> UDP-glucuronate + 2 NADH + 2 H+ (R00286, EC 1.1.1.22). Catalysed by UDPglucose 6-dehydrogenase: ugd (RSPO_c02444).
* L-Gulonate <=> L-Gulono-1,4-lactone. L-Gulono-1,4-lactone + H2O <=> L-Gulonate (R02933, EC 3.1.1.17). Catalysed by gluconolactonase: RSPO_m01142.
* D-Glucuronolactone <=> D-Glucarate. D-Glucuronolactone + NAD+ + 2 H2O <=> D-Glucarate + NADH + H+ (R02957, EC 1.2.1.3). Catalysed by aldehyde dehydrogenase (NAD+): gabD (RSPO_c01105), betB (RSPO_m01321), betB (RSPO_c01897).
* D-Glucarate <=> 5-Dehydro-4-deoxy-D-glucarate. D-Glucarate <=> 5-Dehydro-4-deoxy-D-glucarate + H2O (R02752, EC 4.2.1.40). Catalysed by glucarate dehydratase: gudD2 (RSPO_m01147), gudD (RSPO_c02285).
* 5-Dehydro-4-deoxy-D-glucarate <=> 2,5-Dioxopentanoate. 5-Dehydro-4-deoxy-D-glucarate <=> 2,5-Dioxopentanoate + H2O + CO2 (R02279, EC 4.2.1.41). Catalysed by 5-dehydro-4-deoxyglucarate dehydratase: kdgD (RSPO_m01144).
* 2,5-Dioxopentanoate <=> 2-Oxoglutarate. 2,5-Dioxopentanoate + NADP+ + H2O <=> 2-Oxoglutarate + NADPH + H+ (R00264, EC 1.2.1.26, 1.2.1.3). Catalysed by aldehyde dehydrogenase (NAD+): gabD, betB; 2,5-dioxopentanoate dehydrogenase: aldH (RSPO_m01145).
* D-Glucarate <=> 2-Dehydro-3-deoxy-D-glucarate. D-Glucarate <=> 2-Dehydro-3-deoxy-D-glucarate + H2O (R08056, EC 4.2.1.40). Catalysed by glucarate dehydratase: gudD2, gudD.
* D-Galacturonate => D-Galactaro-1,5-lactone. D-Galacturonate + NAD+ <=> D-Galactaro-1,5-lactone + NADH + H+ (R10841, EC 1.1.1.203). Catalysed by uronate dehydrogenase: wcaG (RSPO_m01149).
* D-Galactarate <=> 5-Dehydro-4-deoxy-D-glucarate. D-Galactarate <=> 5-Dehydro-4-deoxy-D-glucarate + H2O (R05608, EC 4.2.1.42). Catalysed by galactarate dehydratase: garD (RSPO_m01148).

Compounds on the reference map, across all species
Pyruvate; 2-Oxoglutarate; UDP-glucose; Ascorbate; GDP-mannose; myo-Inositol; UDP-glucuronate; D-Glucuronate; D-Arabinose; D-Xylulose 5-phosphate; L-Arabinose; D-Galacturonate; 2,5-Dioxopentanoate; L-Arabinonate; D-Tagaturonate; UDP-D-galacturonate; 3-Dehydro-L-gulonate; D-Arabinono-1,4-lactone; 5-Dehydro-4-deoxy-D-glucarate; 2-Dehydro-3-deoxy-L-arabinonate; L-Gulonate; D-Glucarate; D-Arabinonate; D-Galactarate; L-Gulono-1,4-lactone; Monodehydroascorbate; L-Ribulose 5-phosphate; L-Arabinono-1,4-lactone; L-Galactono-1,4-lactone; 2-Hydroxy-3-oxopropanoate; Threonate; L-Galactose; GDP-L-galactose; D-Glucuronolactone; beta-D-Glucuronoside; 3-Dehydro-L-threonate; L-xylo-Hexulonolactone; L-Xylulose 5-phosphate; 2-Dehydro-3-deoxy-D-xylonate; 2-Dehydro-3-deoxy-D-glucarate; 1-Phospho-alpha-D-galacturonate; (4R,5S)-4,5,6-Trihydroxy-2,3-dioxohexanoate; D-Glucuronate 1-phosphate; L-Xylonate; L-Lyxonate; Dehydroascorbate; Dehydro-D-arabinono-1,4-lactone; 3-Dehydro-L-gulonate 6-phosphate; L-Gulose; L-Gulose 1-phosphate; GDP-L-gulose; beta-L-Galactose 1-phosphate; L-Galactonate; L-Ascorbate 6-phosphate; D-Galactaro-1,5-lactone; D-Galactaro-1,4-lactone; L-Galactono-1,5-lactone

Related pathways
* Citrate cycle (TCA cycle); Pentose and glucuronate interconversions; Fructose and mannose metabolism; Amino sugar and nucleotide sugar metabolism; Glyoxylate and dicarboxylate metabolism
